One subsystem of Path2Models BMID000000140521, a genome-scale metabolic model of Tepidanaerobacter acetatoxydans (strain DSM 21804 / JCM 16047 / Re1): 1 reaction and 2 genes.
The model assigns no subsystems; reactions are grouped by the KEGG pathway of their KEGG reaction, so a group may be only a fragment of its pathway. Arrows are two-way because the pipeline did not curate directions.

reaction | equation | compartment | EC | gene rule | PMID
5,10-Methylenetetrahydrofolate:glycine hydroxymethyltransferase | (6R)-5,10-methylenetetrahydrofolate + H2O + glycine <-> L-serine + (6S)-5,6,7,8-tetrahydrofolate | intracellular | 2.1.2.1 | TepRe1_2111 or TepRe1_0345 | -

Subsystem: Cyanoamino acid metabolism